Organism: Bos taurus
Category: Metabolite Pathway / Metabolic
Propagated by homology from SMP0020888

Description
A triglyceride (TG, triacylglycerol, TAG, or triacylglyceride) is an ester derived from glycerol and three fatty acids. Triglycerides are the main constituents of body fat in humans and other animals, as well as vegetable fat. They are also present in the blood to enable the bidirectional transference of adipose fat and blood glucose from the liver, and are a major component of human skin oils. (Wikipedia) De novo biosynthesis of triglycerides is also known as the phosphatidic acid pathway, and it is mainly associated with the liver and adipose tissue. All membrane-localized enzymes are coloured dark green in the image. First, dihydroxyacetone phosphate (or glycerone phosphate) from glycolysis is used by the cytosolic enzyme glycerol-3-phosphate dehydrogenase [NAD(+)] to synthesize sn-glycerol 3-phosphate. Second, the mitochondrial outer membrane enzyme glycerol-3-phosphate acyltransferase esterifies an acyl-group to the sn-1 position of sn-glycerol 3-phosphate to form 1-acyl-sn-glycerol 3-phosphate (lysophosphatidic acid or LPA). The next three steps are localized to the endoplasmic reticulum membrane. The enzyme 1-acyl-sn-glycerol-3-phosphate acyltransferase converts LPA into phosphatidic acid (1,2-diacyl-sn-glycerol 3-phosphate) by esterifying an acyl-group to the sn-2 position of the glycerol backbone. Next, magnesium-dependent phosphatidate phosphatase catalyzes the conversion of phosphatidic acid into diacylglycerol. Last, the enzyme diacylglycerol O-acyltransferase synthesizes triacylglycerol from diacylglycerol and a fatty acyl-CoA.

Proteins
Glycerol-3-phosphate dehydrogenase [NAD(+)], cytoplasmic (GPD1, Q5EA88)

Metabolites
Coenzyme A; DG(14:1(9Z)/20:3(5Z,8Z,11Z)/0:0); Dihydroxyacetone phosphate; Glycerol 3-phosphate; Hydrogen Ion; LysoPA(14:1(9Z)/0:0); Meadoyl-CoA; Myristoleoyl-CoA; NAD; NADH; PA(14:1(9Z)/20:3(5Z,8Z,11Z)); Phosphate; TG(14:1(9Z)/20:3(5Z,8Z,11Z)/18:3(6Z,9Z,12Z)); Water; γ-Linolenoyl-CoA

Reactions among these elements
1. Dihydroxyacetone phosphate + NADH => Glycerol 3-phosphate + NAD; catalyst: Glycerol-3-phosphate dehydrogenase [NAD(+)], cytoplasmic (GPD1)
2. Myristoleoyl-CoA + Glycerol 3-phosphate => Coenzyme A + LysoPA(14:1(9Z)/0:0); catalyst: Glycerol-3-phosphate acyltransferase (GNPAT)
3. LysoPA(14:1(9Z)/0:0) + Meadoyl-CoA => Coenzyme A + PA(14:1(9Z)/20:3(5Z,8Z,11Z)); catalyst: 1-Acyl-sn-glycerol-3-phosphate acyltransferase (AGPAT1)
4. PA(14:1(9Z)/20:3(5Z,8Z,11Z)) + Water => DG(14:1(9Z)/20:3(5Z,8Z,11Z)/0:0) + Phosphate; catalyst: Phosphatidate phosphatase
5. DG(14:1(9Z)/20:3(5Z,8Z,11Z)/0:0) + γ-Linolenoyl-CoA => TG(14:1(9Z)/20:3(5Z,8Z,11Z)/18:3(6Z,9Z,12Z)) + Coenzyme A; catalyst: Diacylglycerol O-acyltransferase

References
PMID 16305752, PMID 16276094, PMID 11860120, PMID 19393038, PMID 11827942, PMID 12077321

Pathway: De Novo Triacylglycerol Biosynthesis TG(14:1(9Z)/20:3(5Z,8Z,11Z)/18:3(6Z,9Z,12Z)) (SMP0154248, PW155917)